P1_H3 (Mvgnu/glyclact): Valine, leucine and isoleucine degradation
Organism: an organism or community that the file does not name
6 reactions and 11 genes.
The model file names no subsystems; reactions are grouped by the subsystem or pathway that their identifiers have in BiGG, VMH, KEGG or MetaCyc, so a group may be only a fragment of its pathway.

- Trans-2-Methylbut-2-enoyl-CoA + H2O → (S)-3-Hydroxy-2-methylbutyryl-CoA in the cytosol. 2 Methylprop 2 enoyl CoA  2 Methylbut 2 enoyl CoA (EC 4.2.1.17), encoded by PNJCJDOM_01463 or PNJCJDOM_04254.
- (S)-3-Hydroxy-2-methylbutyryl-CoA + NAD+ ⇌ 2-Methyl-3-acetoacetyl-CoA + H+ + NADH in the cytosol. 3 hydroxyacyl CoA dehydrogenase  2 Methylacetoacetyl CoA (EC 1.1.1.178, 1.1.1.35), encoded by PNJCJDOM_02529 or PNJCJDOM_03109.
- 2-Methyl-3-acetoacetyl-CoA + CoA → Acetyl-CoA + Propanoyl-CoA in the cytosol. 2-Methylacetyl-CoA thiolase (EC 2.3.1.16, 2.3.1.9), encoded by PNJCJDOM_03108 or PNJCJDOM_05259.
- 4-Methyl-2-oxopentanoate + CoA + NAD+ ⇌ CO2 + Isovaleryl-CoA + NADH in the cytosol. 2-oxoisovalerate dehydrogenase (acylating; 4-methyl-2-oxopentaoate) (EC 1.2.1.25), encoded by PNJCJDOM_05603 or (PNJCJDOM_03696 and PNJCJDOM_03697 and PNJCJDOM_03698 and PNJCJDOM_03699).
- 3-Methyl-2-oxobutanoate + CoA + NAD+ → CO2 + Isobutyryl-CoA + NADH in the cytosol. 2-oxoisovalerate dehydrogenase (acylating; 3-methyl-2-oxobutanoate) (EC 1.2.1.25), encoded by PNJCJDOM_05603 or (PNJCJDOM_03696 and PNJCJDOM_03697 and PNJCJDOM_03698 and PNJCJDOM_03699).
- (S)-3-Methyl-2-oxopentanoate + CoA + NAD+ → 2-Methylbutanoyl-CoA + CO2 + NADH in the cytosol. 2-oxoisovalerate dehydrogenase (acylating; 3-methyl-2-oxopentanoate) (EC 1.2.1.25), encoded by PNJCJDOM_05603 or (PNJCJDOM_03696 and PNJCJDOM_03697 and PNJCJDOM_03698 and PNJCJDOM_03699).